One subsystem of Path2Models BMID000000142581, a genome-scale metabolic model of Listeria monocytogenes SLCC2372: 4 reactions and 4 genes.
The model assigns no subsystems; reactions are grouped by the KEGG pathway of their KEGG reaction, so a group may be only a fragment of its pathway. Arrows are two-way because the pipeline did not curate directions.

- H(+) + dTDP-4-dehydro-6-deoxy-L-mannose(2-) + NADPH <-> NADP(+) + dTDP-6-deoxy-beta-L-mannose in the intracellular. dTDP-6-deoxy-L-talose:NADP+ 4-oxidoreductase (EC 1.1.1.133, 1.1.1.134), encoded by LMOSLCC2372_1098.
- dTDP-4-dehydro-6-deoxy-L-mannose(2-) <-> dTDP-4-dehydro-6-deoxy-alpha-D-glucose in the intracellular. dTDP-4-dehydro-6-deoxy-D-glucose 3,5-epimerase (EC 5.1.3.13), encoded by LMOSLCC2372_1096.
- H2O + dTDP-4-dehydro-6-deoxy-alpha-D-glucose <-> dTDP-alpha-D-glucose in the intracellular. dTDPglucose 4,6-hydro-lyase (EC 4.2.1.46), encoded by LMOSLCC2372_1097.
- H(+) + diphosphate(3-) + dTDP-alpha-D-glucose <-> H(+) + dTTP(3-) + alpha-D-glucose 1-phosphate(2-) in the intracellular. dTTP:alpha-D-glucose-1-phosphate thymidylyltransferase (EC 2.7.7.24, 2.7.7.33), encoded by LMOSLCC2372_1095.

Subsystem: Polyketide sugar unit biosynthesis